One subsystem of AGORA2 Staphylococcus epidermidis 14 1 R1 SE, a genome-scale metabolic model of Staphylococcus epidermidis 14 1 R1 SE, version 2.01: 23 reactions and 17 genes.

- Acetyl-CoA + Butanoyl-CoA <=> 3-Oxohexanoyl-CoA + CoA in the cytosol. acetyl-CoA C-acyltransferase (butanoyl-CoA) (r) (EC 2.3.1.16), encoded by (HMPREF9956_RS06015 or HMPREF9956_RS10405) or (HMPREF9956_RS06015 or WP_002445760.1 or WP_002458622.1 or HMPREF9956_RS10405).
- Acetyl-CoA + Hexanoyl-CoA (n-C6:0CoA) <=> 3-Oxooctanoyl-CoA + CoA in the cytosol. acetyl-CoA C-acyltransferase (hexanoyl-CoA) (r) (EC 2.3.1.16), encoded by HMPREF9956_RS10405 or HMPREF9956_RS06015.
- Acetyl-CoA + Octanoyl-CoA (n-C8:0CoA) <=> 3-Oxodecanoyl-CoA + CoA in the cytosol. acetyl-CoA C-acyltransferase (octanoyl-CoA) (r) (EC 2.3.1.16), encoded by HMPREF9956_RS06015 or HMPREF9956_RS10405.
- Acetyl-CoA + Decanoyl-CoA (n-C10:0CoA) <=> 3-Oxododecanoyl-CoA + CoA in the cytosol. acetyl-CoA C-acyltransferase (decanoyl-CoA) (r) (EC 2.3.1.16), encoded by HMPREF9956_RS06015 or HMPREF9956_RS10405.
- Acetyl-CoA + Dodecanoyl-CoA (n-C12:0CoA) <=> 3-Oxotetradecanoyl-CoA + CoA in the cytosol. acetyl-CoA C-acyltransferase (dodecanoyl-CoA) (r) (EC 2.3.1.16), encoded by HMPREF9956_RS06015 or HMPREF9956_RS10405.
- Acetyl-CoA + Tetradecanoyl-CoA (n-C14:0CoA) <=> 3-oxopalmitoyl-CoA(4-) + CoA in the cytosol. acetyl-CoA C-acyltransferase (tetradecanoyl-CoA) (r) (EC 2.3.1.16), encoded by HMPREF9956_RS06015 or HMPREF9956_RS10405.
- H2O + O-Acylcarnitine <=> R total + L-Carnitine + H+ in the cytosol. O-Acylcarnitine acylhydrolase, encoded by HMPREF9956_RS06520.
- Acetyl-CoA + ATP + Bicarbonate => ADP + H+ + Malonyl-CoA + phosphate in the cytosol. Acetyl Coenzyme A Carboxylase (EC 6.4.1.2), encoded by HMPREF9956_RS02505.
- acyl carrier protein + Malonyl-CoA <=> CoA + Malonyl-[acyl-carrier protein] in the cytosol. Malonyl Coenzyme A-Acp Transacylase (EC 2.3.1.85), encoded by HMPREF9956_RS02040 or WP_002457381.1.
- acyl carrier protein + Acetyl-CoA <=> Acetyl-ACP + CoA in the cytosol. Acetyl Coenzyme A Acp Transacylase (EC 2.3.1.38), encoded by HMPREF9956_RS02350 and HMPREF9956_RS02355.
- H2O + Palmitoyl-CoA (n-C16:0CoA) => CoA + H+ + Hexadecanoate (n-C16:0) in the cytosol. fatty-acid-CoA thioesterase (hexadecanoate) (EC 3.1.2.2, 3.1.2.22), encoded by WP_002446368.1.
- H2O + Stearoyl-CoA (n-C18:0CoA) => CoA + H+ + octadecanoate (n-C18:0) in the cytosol. fatty-acid-CoA thioesterase (octadecanoate) (EC 3.1.2.2), encoded by WP_002446368.1.
- H2O + Octadecenoyl-CoA (n-C18:1CoA) => CoA + H+ + octadecenoate (n-C18:1) in the cytosol. fatty-acid-CoA thioesterase (octadecenoate), encoded by WP_002446368.1.
- (S)-3-Hydroxyacyl-CoA + NAD+ <=> 3-Oxoacyl-CoA + H+ + NADH in the cytosol. (3S)-3-Hydroxyacyl-CoA:NAD+ oxidoreductase, encoded by WP_002475057.1 or HMPREF9956_RS05090 or HMPREF9956_RS01540.
- 3-Hydroxybutanoyl-CoA + NADP+ <=> Acetoacetyl-CoA + 2 H+ + NADPH in the cytosol. (S)-3-Hydroxybutanoyl-CoA:NADP+ oxidoreductase, encoded by WP_002475386.1.
- H2O + alpha-Linolenoyl-CoA => CoA + H+ + alpha-linolenate in the cytosol. Palmitoyl Coenzyme A Hydrolase (EC 3.1.2.2), encoded by WP_002446368.1.
- H2O + timnodonyl coenzyme A => CoA + H+ + timnodonic acid C20:5, n-3 in the cytosol. Palmitoyl Coenzyme A Hydrolase (EC 3.1.2.2), encoded by WP_002446368.1.
- cervonyl coenzyme A + H2O => CoA + cervonic acid, C22:6 n-3 + H+ in the cytosol. Palmitoyl Coenzyme A Hydrolase (EC 3.1.2.2), encoded by WP_002446368.1.
- H2O + linoleic coenzyme A => CoA + H+ + linoleate in the cytosol. Palmitoyl Coenzyme A Hydrolase (EC 3.1.2.2), encoded by WP_002446368.1.
- H2O + gamma-linolenoyl-CoA(4-) => CoA + H+ + gamma-linolenate in the cytosol. Palmitoyl Coenzyme A Hydrolase (EC 3.1.2.2), encoded by WP_002446368.1.
- dihomo-gamma-linolenyl coenzyme A + H2O => CoA + dihomo-gamma-linolenic acid (n-6) + H+ in the cytosol. Palmitoyl Coenzyme A Hydrolase (EC 3.1.2.2), encoded by WP_002446368.1.
- arachidonoyl-CoA(4-) + H2O => arachidonate + CoA + H+ in the cytosol. Palmitoyl Coenzyme A Hydrolase (EC 3.1.2.2), encoded by WP_002446368.1.
- O2 + Palmitoyl-CoA (n-C16:0CoA) + All-trans-Retinol => Retinyl Palmitate + CoA + H2O in the cytosol. Palmitoyl-CoA:retinol O-acyltransferase, encoded by WP_002445772.1 or HMPREF9956_RS06090.

Genes: HMPREF9956_RS06015, HMPREF9956_RS10405, WP_002445760.1, WP_002458622.1, HMPREF9956_RS06520, HMPREF9956_RS02505, HMPREF9956_RS02350, HMPREF9956_RS02355, WP_002446368.1, WP_002475057.1, HMPREF9956_RS05090, HMPREF9956_RS01540, WP_002475386.1, HMPREF9956_RS02040, WP_002457381.1, WP_002445772.1, HMPREF9956_RS06090

Subsystem: Fatty acid oxidation